One subsystem of Path2Models BMID000000141337, a genome-scale metabolic model of Chloroherpeton thalassium (strain ATCC 35110 / GB-78): 1 reaction and 5 genes.
The model assigns no subsystems; reactions are grouped by the KEGG pathway of their KEGG reaction, so a group may be only a fragment of its pathway. Arrows are two-way because the pipeline did not curate directions.

- H(+) + malonyl-CoA(5-) + ADP + phosphate ⇌ acetyl-CoA(4-) + ATP + bicarbonate in the intracellular. Acetyl-CoA:carbon-dioxide ligase (ADP-forming) (EC 6.4.1.2), encoded by Ctha_0706 or Ctha_0707 or Ctha_1207 or Ctha_1425 or Ctha_1553.

Genes: Ctha_0706, Ctha_0707, Ctha_1207, Ctha_1425, Ctha_1553

Subsystem: Tetracycline biosynthesis